One subsystem of AGORA 1.03 Methanobrevibacter ruminantium M1, a genome-scale metabolic model of Methanobrevibacter ruminantium M1: 6 reactions and 5 genes.

1. N-acetylglutamate synthase, EC 2.3.1.1
   Acetyl-CoA + L-glutamate(1-) -> N-acetyl-L-glutamate(2-) + CoA + H+  (cytosol)
   Genes: g.224117.CDS.1721

2. N-acetyl-g-glutamyl-phosphate reductase, EC 1.2.1.38
   2-acetamido-5-oxopentanoate + NADP+ + phosphate <-> N-acetyl-L-gamma-glutamyl phosphate(3-) + H+ + NADPH  (cytosol)
   Genes: g.224117.CDS.1785

3. L-Glutamate 5-Semialdehyde Dehydratase (Spontaneous)
   L-Glutamate 5-semialdehyde -> 1-Pyrroline-5-carboxylate + H2O + H+  (cytosol)
   Genes: unknown gene

4. L Citrulline N5 carbamoyldihydrolase
   L-citrulline + H2O + 2 H+ <-> CO2 + Ammonium + Ornithine  (cytosol)
   Genes: g.224117.CDS.1050

5. ornithine carbamoyltransferase, EC 2.1.3.3
   Carbamoyl phosphate + Ornithine <-> L-citrulline + H+ + phosphate  (cytosol)
   Genes: g.224117.CDS.2037

6. Ornithine Decarboxylase, EC 4.1.1.17
   H+ + Ornithine -> CO2 + Putrescine  (cytosol)
   Genes: g.224117.CDS.769

Genes: g.224117.CDS.1721, g.224117.CDS.1785, g.224117.CDS.1050, g.224117.CDS.2037, g.224117.CDS.769

Subsystem: Urea cycle